Pathway: Fatty acid metabolism - Weissella viridescens
KEGG pathway wvr01212
Organism: Weissella viridescens (Prokaryotes > Bacteria > Bacilli > Weissella)
Derived from the reference map by orthology, which does not show that the pathway is active here.
Class: Pathway map

## Fatty acid biosynthesis, elongation (module M00083, complete in this genome)
1) Acetyl-[acyl-carrier protein] + Malonyl-[acyl-carrier protein] => Acetoacetyl-[acp]. Acetyl-[acyl-carrier protein] + Malonyl-[acyl-carrier protein] <=> Acetoacetyl-[acp] + CO2 + Acyl-carrier protein (R04355, EC 2.3.1.179). Catalysed by 3-oxoacyl-[acyl-carrier-protein] synthase II: fabF (IE337_03115).
2) Acetoacetyl-[acp] => (3R)-3-Hydroxybutanoyl-[acyl-carrier protein]. (3R)-3-Hydroxybutanoyl-[acyl-carrier protein] + NADP+ <=> Acetoacetyl-[acp] + NADPH + H+ (R04533, EC 1.1.1.100). Catalysed by 3-oxoacyl-[acyl-carrier protein] reductase: fabG (IE337_03110), IE337_05015.
3) (3R)-3-Hydroxybutanoyl-[acyl-carrier protein] => But-2-enoyl-[acyl-carrier protein]. (3R)-3-Hydroxybutanoyl-[acyl-carrier protein] <=> But-2-enoyl-[acyl-carrier protein] + H2O (R04428, EC 4.2.1.59). Catalysed by 3-hydroxyacyl-[acyl-carrier-protein] dehydratase: fabZ (IE337_03080), fabZ (IE337_03125).
4) But-2-enoyl-[acyl-carrier protein] => Butyryl-[acp]. Butyryl-[acp] + NAD+ <=> But-2-enoyl-[acyl-carrier protein] + NADH + H+ (R04429, EC 1.3.1.9). Catalysed by enoyl-[acyl-carrier protein] reductase II: IE337_03100.
5) Butyryl-[acp] + Malonyl-[acyl-carrier protein] => 3-Oxohexanoyl-[acp]. Butyryl-[acp] + Malonyl-[acyl-carrier protein] <=> 3-Oxohexanoyl-[acp] + CO2 + Acyl-carrier protein (R04952, EC 2.3.1.179). Catalysed by 3-oxoacyl-[acyl-carrier-protein] synthase II: fabF.
6) 3-Oxohexanoyl-[acp] => (3R)-3-Hydroxyhexanoyl-[acyl-carrier protein]. (3R)-3-Hydroxyhexanoyl-[acyl-carrier protein] + NADP+ <=> 3-Oxohexanoyl-[acp] + NADPH + H+ (R04953, EC 1.1.1.100). Catalysed by 3-oxoacyl-[acyl-carrier protein] reductase: fabG, IE337_05015.
7) (3R)-3-Hydroxyhexanoyl-[acyl-carrier protein] => trans-Hex-2-enoyl-[acp]. (3R)-3-Hydroxyhexanoyl-[acyl-carrier protein] <=> trans-Hex-2-enoyl-[acp] + H2O (R04954, EC 4.2.1.59). Catalysed by 3-hydroxyacyl-[acyl-carrier-protein] dehydratase: fabZ.
8) trans-Hex-2-enoyl-[acp] => Hexanoyl-[acp]. Hexanoyl-[acp] + NAD+ <=> trans-Hex-2-enoyl-[acp] + NADH + H+ (R04955, EC 1.3.1.9). Catalysed by enoyl-[acyl-carrier protein] reductase II: IE337_03100.
9) Hexanoyl-[acp] + Malonyl-[acyl-carrier protein] => 3-Oxooctanoyl-[acp]. Hexanoyl-[acp] + Malonyl-[acyl-carrier protein] <=> 3-Oxooctanoyl-[acp] + CO2 + Acyl-carrier protein (R04957, EC 2.3.1.179). Catalysed by 3-oxoacyl-[acyl-carrier-protein] synthase II: fabF.
10) 3-Oxooctanoyl-[acp] => (3R)-3-Hydroxyoctanoyl-[acyl-carrier protein]. (3R)-3-Hydroxyoctanoyl-[acyl-carrier protein] + NADP+ <=> 3-Oxooctanoyl-[acp] + NADPH + H+ (R04536, EC 1.1.1.100). Catalysed by 3-oxoacyl-[acyl-carrier protein] reductase: fabG, IE337_05015.
11) (3R)-3-Hydroxyoctanoyl-[acyl-carrier protein] => trans-Oct-2-enoyl-[acp]. (3R)-3-Hydroxyoctanoyl-[acyl-carrier protein] <=> trans-Oct-2-enoyl-[acp] + H2O (R04537, EC 4.2.1.59). Catalysed by 3-hydroxyacyl-[acyl-carrier-protein] dehydratase: fabZ.
12) trans-Oct-2-enoyl-[acp] => Octanoyl-[acp]. Octanoyl-[acp] + NAD+ <=> trans-Oct-2-enoyl-[acp] + NADH + H+ (R04958, EC 1.3.1.9). Catalysed by enoyl-[acyl-carrier protein] reductase II: IE337_03100.
13) Octanoyl-[acp] + Malonyl-[acyl-carrier protein] => 3-Oxodecanoyl-[acp]. Octanoyl-[acp] + Malonyl-[acyl-carrier protein] <=> 3-Oxodecanoyl-[acp] + CO2 + Acyl-carrier protein (R04960, EC 2.3.1.179). Catalysed by 3-oxoacyl-[acyl-carrier-protein] synthase II: fabF.
14) 3-Oxodecanoyl-[acp] => (3R)-3-Hydroxydecanoyl-[acyl-carrier protein]. (3R)-3-Hydroxydecanoyl-[acyl-carrier protein] + NADP+ <=> 3-Oxodecanoyl-[acp] + NADPH (R04534, EC 1.1.1.100). Catalysed by 3-oxoacyl-[acyl-carrier protein] reductase: fabG, IE337_05015.
15) (3R)-3-Hydroxydecanoyl-[acyl-carrier protein] => trans-Dec-2-enoyl-[acp]. (3R)-3-Hydroxydecanoyl-[acyl-carrier protein] <=> trans-Dec-2-enoyl-[acp] + H2O (R04535, EC 4.2.1.59). Catalysed by 3-hydroxyacyl-[acyl-carrier-protein] dehydratase: fabZ.
16) trans-Dec-2-enoyl-[acp] => Decanoyl-[acp]. Decanoyl-[acp] + NAD+ <=> trans-Dec-2-enoyl-[acp] + NADH + H+ (R04961, EC 1.3.1.9). Catalysed by enoyl-[acyl-carrier protein] reductase II: IE337_03100.
17) Decanoyl-[acp] + Malonyl-[acyl-carrier protein] => 3-Oxododecanoyl-[acp]. Decanoyl-[acp] + Malonyl-[acyl-carrier protein] <=> 3-Oxododecanoyl-[acp] + CO2 + Acyl-carrier protein (R04963, EC 2.3.1.179). Catalysed by 3-oxoacyl-[acyl-carrier-protein] synthase II: fabF.
18) 3-Oxododecanoyl-[acp] => (3R)-3-Hydroxydodecanoyl-[acyl-carrier protein]. (3R)-3-Hydroxydodecanoyl-[acyl-carrier protein] + NADP+ <=> 3-Oxododecanoyl-[acp] + NADPH + H+ (R04964, EC 1.1.1.100). Catalysed by 3-oxoacyl-[acyl-carrier protein] reductase: fabG, IE337_05015.
19) (3R)-3-Hydroxydodecanoyl-[acyl-carrier protein] => trans-Dodec-2-enoyl-[acp]. (3R)-3-Hydroxydodecanoyl-[acyl-carrier protein] <=> trans-Dodec-2-enoyl-[acp] + H2O (R04965, EC 4.2.1.59). Catalysed by 3-hydroxyacyl-[acyl-carrier-protein] dehydratase: fabZ.
20) trans-Dodec-2-enoyl-[acp] => Dodecanoyl-[acyl-carrier protein]. Dodecanoyl-[acyl-carrier protein] + NAD+ <=> trans-Dodec-2-enoyl-[acp] + NADH + H+ (R04724, EC 1.3.1.9). Catalysed by enoyl-[acyl-carrier protein] reductase II: IE337_03100.
21) Dodecanoyl-[acyl-carrier protein] + Malonyl-[acyl-carrier protein] => 3-Oxotetradecanoyl-[acp]. Dodecanoyl-[acyl-carrier protein] + Malonyl-[acyl-carrier protein] <=> 3-Oxotetradecanoyl-[acp] + CO2 + Acyl-carrier protein (R04726, EC 2.3.1.179). Catalysed by 3-oxoacyl-[acyl-carrier-protein] synthase II: fabF.
22) 3-Oxotetradecanoyl-[acp] => (3R)-3-Hydroxytetradecanoyl-[acyl-carrier protein]. (3R)-3-Hydroxytetradecanoyl-[acyl-carrier protein] + NADP+ <=> 3-Oxotetradecanoyl-[acp] + NADPH + H+ (R04566, EC 1.1.1.100). Catalysed by 3-oxoacyl-[acyl-carrier protein] reductase: fabG, IE337_05015.
23) (3R)-3-Hydroxytetradecanoyl-[acyl-carrier protein] => trans-Tetradec-2-enoyl-[acp]. (3R)-3-Hydroxytetradecanoyl-[acyl-carrier protein] <=> trans-Tetradec-2-enoyl-[acp] + H2O (R04568, EC 4.2.1.59). Catalysed by 3-hydroxyacyl-[acyl-carrier-protein] dehydratase: fabZ.
24) trans-Tetradec-2-enoyl-[acp] => Tetradecanoyl-[acp]. Tetradecanoyl-[acp] + NAD+ <=> trans-Tetradec-2-enoyl-[acp] + NADH + H+ (R04966, EC 1.3.1.9). Catalysed by enoyl-[acyl-carrier protein] reductase II: IE337_03100.
25) Tetradecanoyl-[acp] + Malonyl-[acyl-carrier protein] => 3-Oxohexadecanoyl-[acp]. Tetradecanoyl-[acp] + Malonyl-[acyl-carrier protein] <=> 3-Oxohexadecanoyl-[acp] + CO2 + Acyl-carrier protein (R04968, EC 2.3.1.179). Catalysed by 3-oxoacyl-[acyl-carrier-protein] synthase II: fabF.
26) 3-Oxohexadecanoyl-[acp] => (3R)-3-Hydroxypalmitoyl-[acyl-carrier protein]. (3R)-3-Hydroxypalmitoyl-[acyl-carrier protein] + NADP+ <=> 3-Oxohexadecanoyl-[acp] + NADPH + H+ (R04543, EC 1.1.1.100). Catalysed by 3-oxoacyl-[acyl-carrier protein] reductase: fabG, IE337_05015.
27) (3R)-3-Hydroxypalmitoyl-[acyl-carrier protein] => trans-Hexadec-2-enoyl-[acp]. (3R)-3-Hydroxypalmitoyl-[acyl-carrier protein] <=> trans-Hexadec-2-enoyl-[acp] + H2O (R04544, EC 4.2.1.59). Catalysed by 3-hydroxyacyl-[acyl-carrier-protein] dehydratase: fabZ.
28) trans-Hexadec-2-enoyl-[acp] => Hexadecanoyl-[acp]. Hexadecanoyl-[acp] + NAD+ <=> trans-Hexadec-2-enoyl-[acp] + NADH + H+ (R04969, EC 1.3.1.9). Catalysed by enoyl-[acyl-carrier protein] reductase II: IE337_03100.

## Fatty acid biosynthesis, initiation (module M00082, complete in this genome)
1) Acetyl-CoA => Malonyl-CoA. ATP + Acetyl-CoA + HCO3- <=> ADP + Orthophosphate + Malonyl-CoA (R00742, EC 6.4.1.2). Catalysed by acetyl-CoA carboxylase, biotin carboxylase subunit: IE337_03130; acetyl-CoA carboxylase carboxyl transferase subunit alpha: IE337_03140; acetyl-CoA carboxylase carboxyl transferase subunit beta: IE337_03135; acetyl-CoA carboxylase biotin carboxyl carrier protein: accB (IE337_03120).
2) Malonyl-CoA => Malonyl-[acyl-carrier protein]. Malonyl-CoA + Acyl-carrier protein <=> CoA + Malonyl-[acyl-carrier protein] (R01626, EC 2.3.1.39). Catalysed by [acyl-carrier-protein] S-malonyltransferase: IE337_03105.
3) From the substrate of step 1: Acetyl-CoA => Acetyl-[acyl-carrier protein]. Reaction R01624. No gene is listed for this step.
4) Acetyl-[acyl-carrier protein] + Malonyl-[acyl-carrier protein] => Acetoacetyl-[acp]. Reaction R04355 (fabF), as in step 1 of module M00083.
Alternative to steps 3-4: Acetyl-CoA + Malonyl-[acyl-carrier protein] => Acetoacetyl-[acp]. Acetyl-CoA + Malonyl-[acyl-carrier protein] <=> Acetoacetyl-[acp] + CoA + CO2 (R10707, EC 2.3.1.180). Catalysed by 3-oxoacyl-[acyl-carrier-protein] synthase III: IE337_03090.

## Further reactions
3-Oxohexanoyl-CoA <=> Butanoyl-CoA + Acetyl-CoA. Acetyl-CoA + Butanoyl-CoA <=> CoA + 3-Oxohexanoyl-CoA (R01177, EC 2.3.1.9). Catalysed by acetyl-CoA C-acetyltransferase: IE337_04895.
Acetoacetyl-CoA <=> Acetyl-CoA. 2 Acetyl-CoA <=> CoA + Acetoacetyl-CoA (R00238, EC 2.3.1.9). Catalysed by acetyl-CoA C-acetyltransferase: IE337_04895.
Hexadecanoyl-[acp] => 3-Oxostearoyl-[acp]. Hexadecanoyl-[acp] + Malonyl-[acyl-carrier protein] <=> 3-Oxostearoyl-[acp] + Acyl-carrier protein + CO2 (R07762, EC 2.3.1.179). Catalysed by 3-oxoacyl-[acyl-carrier-protein] synthase II: fabF.
3-Oxostearoyl-[acp] => (3R)-3-Hydroxyoctadecanoyl-[acyl-carrier protein]. 3-Oxostearoyl-[acp] + NADPH + H+ <=> (3R)-3-Hydroxyoctadecanoyl-[acyl-carrier protein] + NADP+ (R07763, EC 1.1.1.100). Catalysed by 3-oxoacyl-[acyl-carrier protein] reductase: fabG, IE337_05015.
(3R)-3-Hydroxyoctadecanoyl-[acyl-carrier protein] => (2E)-Octadecenoyl-[acp]. (3R)-3-Hydroxyoctadecanoyl-[acyl-carrier protein] <=> (2E)-Octadecenoyl-[acp] + H2O (R07764, EC 2.3.1.-, 4.2.1.-). Catalysed by 3-hydroxyacyl-[acyl-carrier-protein] dehydratase: fabZ.
(2E)-Octadecenoyl-[acp] => Octadecanoyl-[acyl-carrier protein]. (2E)-Octadecenoyl-[acp] + NADH + H+ <=> Octadecanoyl-[acyl-carrier protein] + NAD+ (R07765, EC 1.3.1.9). Catalysed by enoyl-[acyl-carrier protein] reductase II: IE337_03100.

## Modules complete in this genome
Fatty acid biosynthesis, initiation (M00082)
Fatty acid biosynthesis, elongation (M00083)
